AGORA2 Serratia sp FGI94: Tyrosine metabolism
Organism: Serratia sp FGI94
13 reactions and 16 genes.

1. 3-Hydroxyphenylacetate,NADH:oxygen oxidoreductase (3-hydroxylating), EC 1.14.13.3
   3-Hydroxyphenylacetate + H+ + NADH + O2 → (3,4-dihydroxyphenyl)acetate + H2O + NAD+  (cytosol)
   Genes: Serratia_sp_FGI94__.RAST.CDS.564

2. 3,4-dihydroxyphenylacetate 2,3-dioxygenase, EC 1.13.11.15
   (3,4-dihydroxyphenyl)acetate + O2 → 5-Carboxymethyl-2-hydroxymuconate semialdehyde + H+  (cytosol)
   Genes: Serratia_sp_FGI94__.RAST.CDS.557

3. 4 carboxy 2 hydroxymuconate 6 semialdehyde dehydrogenase, EC 1.1.1.312
   5-Carboxymethyl-2-hydroxymuconate semialdehyde + H2O + NAD+ → 5-Carboxymethyl-2-hydroxymuconate + 2 H+ + NADH  (cytosol)
   Genes: Serratia_sp_FGI94__.RAST.CDS.556

4. 5 carboxymethyl 2 hydroxymuconate delta isomerase, EC 5.3.3.10
   5-Carboxymethyl-2-hydroxymuconate ⇌ 5-Carboxy-2-oxohept-3-enedioate  (cytosol)
   Genes: Serratia_sp_FGI94__.RAST.CDS.558

5. 5 carboxy 2 oxohept 3 enedioate decarboxylation, EC 4.1.1.68
   5-Carboxy-2-oxohept-3-enedioate + H+ → 2-Hydroxyhepta-2-4-dienedioate + CO2  (cytosol)
   Genes: Serratia_sp_FGI94__.RAST.CDS.554 or Serratia_sp_FGI94__.RAST.CDS.555

6. 2-hydroxyhepta-2,4-diene-1,7-dioate isomerase, EC 4.1.1.68
   2-Hydroxyhepta-2-4-dienedioate ⇌ 2-Oxohept-3-ene-1,7-dioate  (cytosol)
   Genes: Serratia_sp_FGI94__.RAST.CDS.554 or Serratia_sp_FGI94__.RAST.CDS.555

7. 2-oxo-hept-3-ene-1,7-dioate hydratase, EC 4.2.1.-
   2-Oxohept-3-ene-1,7-dioate + H2O → 2,4-Dihydroxyhept-2-enedioate  (cytosol)
   Genes: Serratia_sp_FGI94__.RAST.CDS.559

8. 2,4-dihydroxyhept-2-ene-1,7-dioic acid aldolase, EC 4.1.2.52
   2,4-Dihydroxyhept-2-enedioate → Pyruvate + Succinic semialdehyde  (cytosol)
   Genes: Serratia_sp_FGI94__.RAST.CDS.560

9. 4-hydroxyphenylacetate,nadh[c]:oxygen oxidoreductase (3-hydroxylating), EC 1.14.13.3
   4-hydroxyphenylacetate + H+ + NADH + O2 → (3,4-dihydroxyphenyl)acetate + H2O + NAD+  (cytosol)
   Genes: Serratia_sp_FGI94__.RAST.CDS.564

10. prephenate dehydrogenase, EC 1.3.1.12
   NAD+ + Prephenate → 3-(4-hydroxyphenyl)pyruvate + CO2 + NADH  (cytosol)
   Genes: Serratia_sp_FGI94__.RAST.CDS.818

11. Tyrosine Transaminase, EC 2.6.1.1, 2.6.1.5, 2.6.1.57, 2.6.1.9
   2-Oxoglutarate + L-tyrosine ⇌ 3-(4-hydroxyphenyl)pyruvate + L-glutamate  (cytosol)
   Genes: (Serratia_sp_FGI94__.RAST.CDS.1614 or Serratia_sp_FGI94__.RAST.CDS.1252 or Serratia_sp_FGI94__.RAST.CDS.2318 or Serratia_sp_FGI94__.RAST.CDS.58) or Serratia_sp_FGI94__.RAST.CDS.4205 or (unknown gene and Serratia_sp_FGI94__.RAST.CDS.1496)

12. PrephenateNADP+ oxidoreductase(decarboxylating), EC 1.3.1.13
   NADP+ + Prephenate → 3-(4-hydroxyphenyl)pyruvate + CO2 + NADPH  (cytosol)
   Genes: Serratia_sp_FGI94__.RAST.CDS.818

13. L-Tyrosine Carboxy-Lyase, EC 4.1.1.25, 4.1.1.28
   H+ + L-tyrosine → CO2 + Tyramine  (cytosol)
   Genes: Serratia_sp_FGI94__.RAST.CDS.2864

Genes: Serratia_sp_FGI94__.RAST.CDS.564, Serratia_sp_FGI94__.RAST.CDS.556, Serratia_sp_FGI94__.RAST.CDS.554, Serratia_sp_FGI94__.RAST.CDS.555, Serratia_sp_FGI94__.RAST.CDS.558, Serratia_sp_FGI94__.RAST.CDS.560, Serratia_sp_FGI94__.RAST.CDS.557, Serratia_sp_FGI94__.RAST.CDS.559, Serratia_sp_FGI94__.RAST.CDS.818, Serratia_sp_FGI94__.RAST.CDS.2864, Serratia_sp_FGI94__.RAST.CDS.1614, Serratia_sp_FGI94__.RAST.CDS.1252, Serratia_sp_FGI94__.RAST.CDS.2318, Serratia_sp_FGI94__.RAST.CDS.58, Serratia_sp_FGI94__.RAST.CDS.4205, Serratia_sp_FGI94__.RAST.CDS.1496